C_comes (behzadk/ParaGEM): Glycolysis / Gluconeogenesis
Organism: an organism or community that the file does not name
20 reactions and 31 genes.
The model file names no subsystems; reactions are grouped by the subsystem or pathway that their identifiers have in BiGG, VMH, KEGG or MetaCyc, so a group may be only a fragment of its pathway.

- Ethanol + NADP+ <-> Acetaldehyde + H+ + NADPH in the cytosol. Alcohol dehydrogenase (ethanol, NADP) (EC 1.1.1.1, 1.1.1.184, 1.1.1.2), encoded by EEG90646_1.
- D-Glycerate 2-phosphate <-> H2O + Phosphoenolpyruvate in the cytosol. Enolase (EC 4.2.1.11), encoded by EEG91136_1.
- ADP + H+ + Phosphoenolpyruvate -> ATP + Pyruvate in the cytosol. Pyruvate kinase (EC 2.7.1.40), encoded by EEG91284_1.
- L-Lactate + NAD+ <-> H+ + NADH + Pyruvate in the cytosol. L-lactate dehydrogenase (EC 1.1.1.27), encoded by EEG91233_1.
- Beta D glucose 6 phosphate <-> D-Fructose 6-phosphate in the cytosol. Glucose 6 phosphate isomerase (EC 5.3.1.9), encoded by EEG91213_1.
- ATP + D-Fructose 6-phosphate -> ADP + D-Fructose 1,6-bisphosphate + H+ in the cytosol. Phosphofructokinase (EC 2.7.1.11), encoded by EEG87810_1 or EEG90573_1.
- D-Fructose 1,6-bisphosphate <-> Dihydroxyacetone phosphate + Glyceraldehyde 3-phosphate in the cytosol. Fructose-bisphosphate aldolase (EC 4.1.2.13), encoded by EEG88446_1.
- Dihydroxyacetone phosphate <-> Glyceraldehyde 3-phosphate in the cytosol. Triose-phosphate isomerase (EC 5.3.1.1), encoded by EEG91292_1.
- Glyceraldehyde 3-phosphate + NAD+ + Phosphate <-> 3-Phospho-D-glyceroyl phosphate + H+ + NADH in the cytosol. Glyceraldehyde-3-phosphate dehydrogenase (EC 1.2.1.59), encoded by EEG89414_1 or EEG91295_1.
- 3-Phospho-D-glycerate + ATP <-> 3-Phospho-D-glyceroyl phosphate + ADP in the cytosol. Phosphoglycerate kinase (EC 2.7.2.3), encoded by EEG91293_1.
- D-Fructose 1,6-bisphosphate + H2O -> D-Fructose 6-phosphate + Phosphate in the cytosol. Fructose-bisphosphatase (EC 3.1.3.11), encoded by EEG87820_1.
- D-Glucose 6-phosphate <-> D-Fructose 6-phosphate in the cytosol. Glucose-6-phosphate isomerase (EC 5.3.1.9), encoded by EEG91213_1.
- D-Glycerate 2-phosphate <-> 3-Phospho-D-glycerate in the cytosol. Phosphoglycerate mutase (EC 5.4.2.12), encoded by EEG88461_1 or EEG88952_1 or EEG89767_1 or EEG90147_1 or EEG91290_1 or EEG91291_1.
- D-Glucose 6-phosphate + H2O -> D-Glucose + Phosphate in the cytosol. Glucose-6-phosphate phosphatase (EC 3.1.3.9), encoded by EEG88420_1.
- ATP + D-Glucose -> ADP + D-Glucose 6-phosphate + H+ in the cytosol. Hexokinase (D-glucose:ATP) (EC 2.7.1.2), encoded by EEG89056_1 or EEG89133_1 or EEG90831_1.
- Glycogen -> Branching glycogen in the cytosol. 1,4-alpha-glucan branching enzyme (glycogen -> bglycogen) (EC 2.4.1.18), encoded by EEG87911_1.
- Branching glycogen + Phosphate -> D-Glucose 1-phosphate in the cytosol. Glycogen phosphorylase (EC 2.4.1.1), encoded by EEG88410_1 or EEG89404_1.
- ATP + D-Glucose 1-phosphate + H+ -> ADPglucose + Diphosphate in the cytosol. Glucose-1-phosphate adenylyltransferase (EC 2.7.7.27), encoded by EEG90603_1 or EEG90604_1 or EEG91478_1.
- ADPglucose -> ADP + Glycogen + H+ in the cytosol. Glycogen synthase (ADPGlc) (EC 2.4.1.21), encoded by EEG90704_1 or EEG90738_1.
- Glycogen + Phosphate -> D-Glucose 1-phosphate in the cytosol. Glycogen phosphorylase, encoded by EEG87911_1 or EEG88410_1 or EEG89404_1.

Genes: EEG90646_1, EEG91136_1, EEG88446_1, EEG87820_1, EEG91213_1, EEG88420_1, EEG89414_1, EEG91295_1, EEG87911_1, EEG88410_1, EEG89404_1, EEG90704_1, EEG90738_1, EEG90603_1, EEG90604_1, EEG91478_1, EEG89056_1, EEG89133_1, EEG90831_1, EEG91233_1, EEG87810_1, EEG90573_1, EEG91293_1, EEG88461_1, EEG88952_1, EEG89767_1, EEG90147_1, EEG91290_1, EEG91291_1, EEG91284_1, EEG91292_1